One subsystem of SRR9220490.asm1 (Gibbons-Lab/2021_microbiome_course_data), a genome-scale metabolic model of an organism or community that the file does not name: 7 reactions and 15 genes.
The model file names no subsystems; reactions are grouped by the subsystem or pathway that their identifiers have in BiGG, VMH, KEGG or MetaCyc, so a group may be only a fragment of its pathway.

1. Cytochrome-c oxidase (2 protons translocated) periplasm, EC 1.9.3.1
   2 Ferrocytochrome C [cytosol] + 4 H+ [cytosol] + 0.5 O2 [cytosol] -> 2 Ferricytochrome c [cytosol] + H2O [cytosol] + 2 H+ [periplasm]
   Genes: k141_118_43 and k141_118_44

2. Cytochrome b Cytochrome c electron transfer
   Ferricytochrome c + Ferrocytochrome c C42H53FeN8O6S2 <-> Ferricytochrome b + Ferrocytochrome C  (cytosol)
   Genes: k141_142_79

3. Cytochrome b Menaquinone oxidoreductase
   2 Ferricytochrome b [cytosol] + Menaquinol 8 [cytosol] -> 2 Ferrocytochrome c C42H53FeN8O6S2 [cytosol] + 2 H+ [periplasm] + Menaquinone 8 [cytosol]
   Genes: k141_106_46

4. Menaquinone:FAD oxidoreductase
   FADH2 + Menaquinone 8 -> FAD + Menaquinol 8  (cytosol)
   Genes: k141_106_17 or k141_106_18 or k141_73_94

5. Menaquinone cytochrome oxidoreductase (periplasmic) 3 proton translocated / 2e-
   2 Ferricytochrome c [cytosol] + H+ [cytosol] + Menaquinol 8 [cytosol] -> 2 Ferrocytochrome C [cytosol] + 3 H+ [periplasm] + Menaquinone 8 [cytosol]
   Genes: k141_101_49

6. Formate Dehydrogenase (menaquinone-8) (periplasm) 2 protons, EC 1.2.2.1
   Formate [periplasm] + 3 H+ [cytosol] + Menaquinone 8 [cytosol] -> CO2 [periplasm] + 2 H+ [periplasm] + Menaquinol 8 [cytosol]
   Genes: k141_26_18 and k141_26_19

7. Hydrogenase (menaquinone8: 2 protons)
   Hydrogen [cytosol] + 2 H+ [cytosol] + Menaquinone 8 [cytosol] -> 2 H+ [extracellular space] + Menaquinol 8 [cytosol]
   Genes: k141_154_29 and k141_38_64 and k141_45_53 and k141_45_72 and k141_45_73

Genes: k141_118_43, k141_118_44, k141_142_79, k141_106_46, k141_101_49, k141_106_17, k141_106_18, k141_73_94, k141_26_18, k141_26_19, k141_154_29, k141_38_64, k141_45_53, k141_45_72, k141_45_73

Subsystem: Energy Metabolism